115711.10 (emmamglass/Bacterial_Pathogens_GENRE_Database): Thiamine metabolism
Organism: Chlamydia pneumoniae AR39
3 reactions and 2 genes.
The model file names no subsystems; reactions are grouped by the subsystem or pathway that their identifiers have in BiGG, VMH, KEGG or MetaCyc, so a group may be only a fragment of its pathway.
Identifiers like cpn:CPn1060 are KEGG genes, often of other species, which seem to stand in for this genome's matching genes.

1. 1-Deoxy-D-Xylulose-5-Phosphate Synthase (rxn27845_c), EC 2.2.1.7
   Glyceraldehyde3-phosphate + Pyruvate + H+ → 1-deoxy-D-xylulose5-phosphate + CO2  (cytosol)
   Genes: cpn:CPn1060

2. Thiamin Diphosphate Phosphohydrolase (rxn31790_c), EC 3.6.1.15
   H2O + TPP ⇌ Phosphate + H+ + Thiamine phosphate  (cytosol)
   Genes: psuu:Psuf_007680

3. Rxnqt-4191.D (rxn33098_c), EC 3.1.3.-, 3.1.3.100, 3.1.3.2
   Thiamine phosphate + H2O → Thiamin + Phosphate + H+  (cytosol)
   Genes: psuu:Psuf_007680